Pathway: Riboflavin metabolism - Pseudomonas sp. Os17
KEGG pathway psos00740
Organism: Pseudomonas sp. Os17 (Prokaryotes > Bacteria > other Gammaproteobacteria > Pseudomonas)
Derived from the reference map by orthology, which does not show that the pathway is active here.
Class: Metabolism > Metabolism of cofactors and vitamins

## Riboflavin biosynthesis, plants and bacteria, GTP => riboflavin/FMN/FAD (module M00125, complete in this genome)
1. GTP => 2,5-Diamino-6-(5-phospho-D-ribosylamino)pyrimidin-4(3H)-one. GTP + 4 H2O <=> Formate + 2,5-Diamino-6-(5-phospho-D-ribosylamino)pyrimidin-4(3H)-one + 2 Orthophosphate (R00425, EC 3.5.4.25). Catalysed by GTP cyclohydrolase II: ribA (POS17_5462); 3,4-dihydroxy 2-butanone 4-phosphate synthase / GTP cyclohydrolase II: ribB (POS17_5469).
2. 2,5-Diamino-6-(5-phospho-D-ribosylamino)pyrimidin-4(3H)-one => 5-Amino-6-(5'-phosphoribosylamino)uracil. 2,5-Diamino-6-(5-phospho-D-ribosylamino)pyrimidin-4(3H)-one + H2O <=> 5-Amino-6-(5'-phosphoribosylamino)uracil + Ammonia (R03459, EC 3.5.4.26). Catalysed by diaminohydroxyphosphoribosylaminopyrimidine deaminase / 5-amino-6-(5-phosphoribosylamino)uracil reductase: ribD_2 (POS17_5471).
3. 5-Amino-6-(5'-phosphoribosylamino)uracil => 5-Amino-6-(5'-phospho-D-ribitylamino)uracil. 5-Amino-6-(5'-phospho-D-ribitylamino)uracil + NADP+ <=> 5-Amino-6-(5'-phosphoribosylamino)uracil + NADPH + H+ (R03458, EC 1.1.1.193). Catalysed by diaminohydroxyphosphoribosylaminopyrimidine deaminase / 5-amino-6-(5-phosphoribosylamino)uracil reductase: ribD_2.
4. 5-Amino-6-(5'-phospho-D-ribitylamino)uracil => 5-Amino-6-(1-D-ribitylamino)uracil. 5-Amino-6-(5'-phospho-D-ribitylamino)uracil + H2O <=> 5-Amino-6-(1-D-ribitylamino)uracil + Orthophosphate (R07280, EC 3.1.3.104). Catalysed by FMN hydrolase / 5-amino-6-(5-phospho-D-ribitylamino)uracil phosphatase: POS17_5973.
5. New starting compound: D-Ribulose 5-phosphate => L-3,4-Dihydroxybutan-2-one 4-phosphate. D-Ribulose 5-phosphate <=> L-3,4-Dihydroxybutan-2-one 4-phosphate + Formate (R07281, EC 4.1.99.12). Catalysed by 3,4-dihydroxy 2-butanone 4-phosphate synthase / GTP cyclohydrolase II: ribB.
6. 5-Amino-6-(1-D-ribitylamino)uracil + L-3,4-Dihydroxybutan-2-one 4-phosphate => 6,7-Dimethyl-8-(D-ribityl)lumazine. 5-Amino-6-(1-D-ribitylamino)uracil + L-3,4-Dihydroxybutan-2-one 4-phosphate <=> 6,7-Dimethyl-8-(D-ribityl)lumazine + 2 H2O + Orthophosphate (R04457, EC 2.5.1.78). Catalysed by 6,7-dimethyl-8-ribityllumazine synthase: POS17_4574, ribH (POS17_5468).
7. 6,7-Dimethyl-8-(D-ribityl)lumazine => Riboflavin. 2 6,7-Dimethyl-8-(D-ribityl)lumazine <=> Riboflavin + 5-Amino-6-(1-D-ribitylamino)uracil (R00066, EC 2.5.1.9). Catalysed by riboflavin synthase: POS17_5470.
8. Riboflavin => FMN. ATP + Riboflavin <=> ADP + FMN (R00549, EC 2.7.1.26). Catalysed by riboflavin kinase / FMN adenylyltransferase: POS17_5285.
9. FMN => FAD. ATP + FMN <=> Diphosphate + FAD (R00161, EC 2.7.7.2). Catalysed by riboflavin kinase / FMN adenylyltransferase: POS17_5285.

## Further reactions
* FMN => Riboflavin. FMN + H2O <=> Riboflavin + Orthophosphate (R00548, EC 3.1.3.102, 3.1.3.2). Catalysed by acid phosphatase (class A): POS17_1004; FMN hydrolase / 5-amino-6-(5-phospho-D-ribitylamino)uracil phosphatase: POS17_5973.
* FMN => Reduced FMN. Reduced FMN + NAD+ <=> FMN + NADH + H+ (R05705, EC 1.5.1.36). Catalysed by flavin reductase (NADH): hpaC (POS17_3334).
* Reduced FMN => Dimethylbenzimidazole. Reduced FMN + Oxygen <=> Dimethylbenzimidazole + D-Erythrose 4-phosphate + H2O (R09083, EC 1.13.11.79). Catalysed by 5,6-dimethylbenzimidazole synthase: bluB (POS17_4501).
* Dimethylallyl phosphate + Reduced FMN => Prenylated FMNH2. Dimethylallyl phosphate + Reduced FMN <=> Prenylated FMNH2 + Orthophosphate (R11225, EC 2.5.1.129). Catalysed by flavin prenyltransferase: POS17_5424.
* FMN => Reduced FMN. Reduced FMN + NADP+ <=> FMN + NADPH + H+ (R05706, EC 1.5.1.38). Catalysed by FMN reductase: POS17_4242, ssuE (POS17_5880).
* Riboflavin => Reduced riboflavin. Reduced riboflavin + NAD+ <=> Riboflavin + NADH + H+ (R09750, EC 1.5.1.36). Catalysed by flavin reductase (NADH): hpaC.
* FAD => FADH2. FADH2 + NAD+ <=> FAD + NADH + H+ (R09748, EC 1.5.1.36). Catalysed by flavin reductase (NADH): hpaC.
* Dimethylallyl diphosphate => Dimethylallyl phosphate. Dimethylallyl diphosphate + H2O <=> Dimethylallyl phosphate + Orthophosphate (R12896, EC 3.6.1.-). Catalysed by ADP-ribose diphosphatase: nudF (POS17_0534), POS17_2459.

## Modules complete in this genome
* Riboflavin biosynthesis, plants and bacteria, GTP => riboflavin/FMN/FAD (M00125)
